Glycerophospholipid metabolism in Parachlamydia acanthamoebae UV-7
Subsystem of KBase model GCF_000253035.1, a genome-scale metabolic model of Parachlamydia acanthamoebae UV-7. It holds 42 reactions and 10 genes.
The model file names no subsystems; reactions are grouped by the subsystem or pathway that their identifiers have in BiGG, VMH, KEGG or MetaCyc, so a group may be only a fragment of its pathway.

reaction | equation | compartment | EC | gene rule | PMID
rxn08308_c0: CDP-diacylglycerol synthetase (n-C14:1) | CTP + 1,2-ditetradec-7-enoyl-sn-glycerol 3-phosphate <-> PPi + H+ + CDP-1,2-ditetradec-7-enoylglycerol | cytosol | 2.7.7.41 | PUV_RS10600 | -
rxn09110_c0: Phosphatidylglycerol synthase (n-C14:1) | Glycerol-3-phosphate + CDP-1,2-ditetradec-7-enoylglycerol <-> CMP + Phosphatidylglycerophosphate ditetradec-7-enoyl | cytosol | 2.7.8.5 | PUV_RS08865 and PUV_RS01640 | -
rxn09207_c0: Phosphatidylserine syntase (n-C14:1) | L-Serine + CDP-1,2-ditetradec-7-enoylglycerol -> CMP + 2 H+ + phosphatidylserine ditetradec-7-enoyl | cytosol | 2.7.8.8 | PUV_RS08035 | -
rxn09199_c0: Phosphatidylserine decarboxylase (n-C14:1) | 2 H+ + phosphatidylserine ditetradec-7-enoyl <-> CO2 + phosphatidylethanolamine ditetradec-7-enoyl | cytosol | 4.1.1.65 | PUV_RS02000 | -
rxn08669_c0: Glycerophosphodiester phosphodiesterase (Glycerophosphoglycerol) | H2O + Glycerophosphoglycerol -> H+ + Glycerol-3-phosphate + Glycerol | cytosol | 3.1.4.46 | PUV_RS11530 | -
rxn00612_c0: sn-Glycerol-3-phosphate:NADP+ 2-oxidoreductase | NADP + Glycerol-3-phosphate <-> NADPH + H+ + Glycerone-phosphate | cytosol | 1.1.1.94 | PUV_RS02675 | -
rxn00611_c0: sn-Glycerol-3-phosphate:NAD+ 2-oxidoreductase | NAD + Glycerol-3-phosphate <-> NADH + H+ + Glycerone-phosphate | cytosol | 1.1.1.8, 1.1.1.94 | PUV_RS02675 | -
rxn08551_c0: glycerol-3-phosphate acyltransferase (C18:0) | H+ + Glycerol-3-phosphate + Octadecanoyl-ACP -> ACP + 1-octadecanoyl-sn-glycerol 3-phosphate | cytosol | 2.3.1.15 | PUV_RS13110 and PUV_RS01815 and PUV_RS01845 | -
rxn08088_c0: 1-octadecanoyl-sn-glycerol 3-phosphate O-acyltransferase (n-C18:0) | 2 H+ + Octadecanoyl-ACP + 1-octadecanoyl-sn-glycerol 3-phosphate -> ACP + 1,2-dioctadecanoyl-sn-glycerol 3-phosphate | cytosol | 2.3.1.51 | - | -
rxn08311_c0: CDP-diacylglycerol synthetase (n-C18:0) | CTP + 1,2-dioctadecanoyl-sn-glycerol 3-phosphate <-> PPi + H+ + CDP-1,2-dioctadecanoylglycerol | cytosol | 2.7.7.41 | PUV_RS10600 | -
rxn09210_c0: Phosphatidylserine syntase (n-C18:0) | L-Serine + CDP-1,2-dioctadecanoylglycerol -> CMP + 2 H+ + phosphatidylserine dioctadecanoyl | cytosol | 2.7.8.8 | PUV_RS08035 | -
rxn09202_c0: Phosphatidylserine decarboxylase (n-C18:0) | 2 H+ + phosphatidylserine dioctadecanoyl <-> CO2 + phosphatidylethanolamine dioctadecanoyl | cytosol | 4.1.1.65 | PUV_RS02000 | -
rxn09113_c0: Phosphatidylglycerol synthase (n-C18:0) | Glycerol-3-phosphate + CDP-1,2-dioctadecanoylglycerol <-> CMP + Phosphatidylglycerophosphate dioctadecanoyl | cytosol | 2.7.8.5 | PUV_RS01640 and PUV_RS08865 | -
rxn09106_c0: phosphatidylglycerol phosphate phosphatase (n-C18:0) | H2O + Phosphatidylglycerophosphate dioctadecanoyl -> Phosphate + H+ + Phosphatidylglycerol dioctadecanoyl | cytosol | 3.1.3.27 | - | -
rxn09111_c0: Phosphatidylglycerol synthase (n-C16:0) | Glycerol-3-phosphate + CDP-1,2-dihexadecanoylglycerol <-> CMP + Phosphatidylglycerophosphate dihexadecanoyl | cytosol | 2.7.8.5 | PUV_RS08865 and PUV_RS01640 | -
rxn09114_c0: Phosphatidylglycerol synthase (n-C18:1) | Glycerol-3-phosphate + CDP-1,2-dioctadec-11-enoylglycerol <-> CMP + Phosphatidylglycerophosphate dioctadec-11-enoyl | cytosol | 2.7.8.5 | PUV_RS08865 and PUV_RS01640 | -
rxn08546_c0: glycerol-3-phosphate acyltransferase (C12:0) | Glycerol-3-phosphate + Dodecanoyl-ACP -> ACP + 1-dodecanoyl-sn-glycerol 3-phosphate | cytosol | 2.3.1.15 | PUV_RS01845 and PUV_RS01815 and PUV_RS13110 | -
rxn08547_c0: glycerol-3-phosphate acyltransferase (C14:0) | Glycerol-3-phosphate + Myristoyl-ACP -> ACP + 1-tetradecanoyl-sn-glycerol 3-phosphate | cytosol | 2.3.1.15 | PUV_RS13110 and PUV_RS01815 and PUV_RS01845 | -
rxn08552_c0: glycerol-3-phosphate acyltransferase (C18:1) | 2 H+ + Glycerol-3-phosphate + Octadecenoyl-ACP -> ACP + 1-octadec-11-enoyl-sn-glycerol 3-phosphate | cytosol | 2.3.1.15 | PUV_RS13110 and PUV_RS01815 and PUV_RS01845 | -
rxn08548_c0: glycerol-3-phosphate acyltransferase (C14:1) | 2 H+ + Glycerol-3-phosphate + Tetradecenoyl-ACP -> ACP + 1-tetradec-7-enoyl-sn-glycerol 3-phosphate | cytosol | 2.3.1.15 | PUV_RS13110 and PUV_RS01815 and PUV_RS01845 | -
rxn09109_c0: Phosphatidylglycerol synthase (n-C14:0) | Glycerol-3-phosphate + CDP-1,2-ditetradecanoylglycerol <-> CMP + Phosphatidylglycerophosphate ditetradecanoyl | cytosol | 2.7.8.5 | PUV_RS01640 and PUV_RS08865 | -
rxn08550_c0: glycerol-3-phosphate acyltransferase (C16:1) | 2 H+ + Glycerol-3-phosphate + Hexadecenoyl-ACP -> ACP + 1-hexadec-9-enoyl-sn-glycerol 3-phosphate | cytosol | 2.3.1.15 | PUV_RS13110 and PUV_RS01815 and PUV_RS01845 | -
rxn08549_c0: glycerol-3-phosphate acyltransferase (C16:0) | 2 H+ + Glycerol-3-phosphate + Palmitoyl-ACP -> ACP + 1-hexadecanoyl-sn-glycerol 3-phosphate | cytosol | 2.3.1.15 | PUV_RS01845 and PUV_RS01815 and PUV_RS13110 | -
rxn09108_c0: Phosphatidylglycerol synthase (n-C12:0) | Glycerol-3-phosphate + CDP-1,2-didodecanoylglycerol <-> CMP + Phosphatidylglycerophosphate didodecanoyl | cytosol | 2.7.8.5 | PUV_RS01640 and PUV_RS08865 | -
rxn09112_c0: Phosphatidylglycerol synthase (n-C16:1) | Glycerol-3-phosphate + CDP-1,2-dihexadec-9-enoylglycerol <-> CMP + Phosphatidylglycerophosphate dihexadec-9-enoyl | cytosol | 2.7.8.5 | PUV_RS01640 and PUV_RS08865 | -
rxn00758_c0: sn-Glycero-3-phosphocholine glycerophosphohydrolase | H2O + Glycerophosphocholine -> H+ + Glycerol-3-phosphate + Choline | cytosol | 3.1.4.2, 3.1.4.46 | PUV_RS11530 | -
rxn08306_c0: CDP-diacylglycerol synthetase (n-C12:0) | CTP + 1,2-didodecanoyl-sn-glycerol 3-phosphate <-> PPi + H+ + CDP-1,2-didodecanoylglycerol | cytosol | 2.7.7.41 | PUV_RS10600 | -
rxn09205_c0: Phosphatidylserine syntase (n-C12:0) | L-Serine + CDP-1,2-didodecanoylglycerol -> CMP + 2 H+ + phosphatidylserine didodecanoyl | cytosol | 2.7.8.8 | PUV_RS08035 | -
rxn09197_c0: Phosphatidylserine decarboxylase (n-C12:0) | 2 H+ + phosphatidylserine didodecanoyl <-> CO2 + phosphatidylethanolamine didodecanoyl | cytosol | 4.1.1.65 | PUV_RS02000 | -
rxn08310_c0: CDP-diacylglycerol synthetase (n-C16:1) | CTP + 1,2-dihexadec-9-enoyl-sn-glycerol 3-phosphate <-> PPi + H+ + CDP-1,2-dihexadec-9-enoylglycerol | cytosol | 2.7.7.41 | PUV_RS10600 | -
rxn09209_c0: Phosphatidylserine syntase (n-C16:1) | L-Serine + CDP-1,2-dihexadec-9-enoylglycerol -> CMP + 2 H+ + phosphatidylserine dihexadec-9-enoyl | cytosol | 2.7.8.8 | PUV_RS08035 | -
rxn09201_c0: Phosphatidylserine decarboxylase (n-C16:1) | 2 H+ + phosphatidylserine dihexadec-9-enoyl <-> CO2 + phosphatidylethanolamine dihexadec-9enoyl | cytosol | 4.1.1.65 | PUV_RS02000 | -
rxn01073_c0: sn-Glycero-3-phosphoethanolamine glycerophosphohydrolase | H2O + Glycerophosphoethanolamine -> H+ + Glycerol-3-phosphate + Aminoethanol | cytosol | 3.1.4.2, 3.1.4.46 | PUV_RS11530 | -
rxn08312_c0: CDP-diacylglycerol synthetase (n-C18:1) | CTP + 1,2-dioctadec-11-enoyl-sn-glycerol 3-phosphate <-> PPi + H+ + CDP-1,2-dioctadec-11-enoylglycerol | cytosol | 2.7.7.41 | PUV_RS10600 | -
rxn09211_c0: Phosphatidylserine syntase (n-C18:1) | L-Serine + CDP-1,2-dioctadec-11-enoylglycerol -> CMP + 2 H+ + phosphatidylserine dioctadec-11-enoyl | cytosol | 2.7.8.8 | PUV_RS08035 | -
rxn09203_c0: Phosphatidylserine decarboxylase (n-C18:1) | 2 H+ + phosphatidylserine dioctadec-11-enoyl <-> CO2 + phosphatidylethanolamine dioctadec-11-enoyl | cytosol | 4.1.1.65 | PUV_RS02000 | -
rxn08309_c0: CDP-diacylglycerol synthetase (n-C16:0) | CTP + 1,2-dihexadecanoyl-sn-glycerol 3-phosphate <-> PPi + H+ + CDP-1,2-dihexadecanoylglycerol | cytosol | 2.7.7.41 | PUV_RS10600 | -
rxn09208_c0: Phosphatidylserine syntase (n-C16:0) | L-Serine + CDP-1,2-dihexadecanoylglycerol -> CMP + 2 H+ + phosphatidylserine dihexadecanoyl | cytosol | 2.7.8.8 | PUV_RS08035 | -
rxn09200_c0: Phosphatidylserine decarboxylase (n-C16:0) | 2 H+ + phosphatidylserine dihexadecanoyl <-> CO2 + phosphatidylethanolamine dihexadecanoyl | cytosol | 4.1.1.65 | PUV_RS02000 | -
rxn08307_c0: CDP-diacylglycerol synthetase (n-C14:0) | CTP + 1,2-ditetradecanoyl-sn-glycerol 3-phosphate <-> PPi + H+ + CDP-1,2-ditetradecanoylglycerol | cytosol | 2.7.7.41 | PUV_RS10600 | -
rxn09206_c0: Phosphatidylserine syntase (n-C14:0) | L-Serine + CDP-1,2-ditetradecanoylglycerol -> CMP + 2 H+ + phosphatidylserine ditetradecanoyl | cytosol | 2.7.8.8 | PUV_RS08035 | -
rxn09198_c0: Phosphatidylserine decarboxylase (n-C14:0) | 2 H+ + phosphatidylserine ditetradecanoyl <-> CO2 + phosphatidylethanolamine ditetradecanoyl | cytosol | 4.1.1.65 | PUV_RS02000 | -

Genes: PUV_RS10600, PUV_RS08035, PUV_RS11530, PUV_RS02000, PUV_RS02675, PUV_RS13110, PUV_RS01815, PUV_RS01845, PUV_RS08865, PUV_RS01640